Cardiolipin Biosynthesis CL(i-13:0/a-15:0/i-20:0/25:0) (SMP0364856)

Organism: Homo sapiens
Category: Metabolite Pathway / Metabolic

Description
Cardiolipin (CL) is an important component of the inner mitochondrial membrane where it constitutes about 20% of the total lipid composition. It is essential for the optimal function of numerous enzymes that are involved in mitochondrial energy metabolism (Wikipedia). Cardiolipin biosynthesis occurs mainly in the mitochondria, but there also exists an alternative synthesis route for CDP-diacylglycerol that takes place in the endoplasmic reticulum. This second route may supplement this pathway. All membrane-localized enzymes are coloured dark green in the image. First, dihydroxyacetone phosphate (or glycerone phosphate) from glycolysis is used by the cytosolic enzyme glycerol-3-phosphate dehydrogenase [NAD(+)] to synthesize sn-glycerol 3-phosphate. Second, the mitochondrial outer membrane enzyme glycerol-3-phosphate acyltransferase esterifies an acyl-group to the sn-1 position of sn-glycerol 3-phosphate to form 1-acyl-sn-glycerol 3-phosphate (lysophosphatidic acid or LPA). Third, the enzyme 1-acyl-sn-glycerol-3-phosphate acyltransferase converts LPA into phosphatidic acid (PA or 1,2-diacyl-sn-glycerol 3-phosphate) by esterifying an acyl-group to the sn-2 position of the glycerol backbone. PA is then transferred to the inner mitochondrial membrane to continue cardiolipin synthesis. Fourth, magnesium-dependent phosphatidate cytidylyltransferase catalyzes the conversion of PA into CDP-diacylglycerol. Fifth, CDP-diacylglycerol--glycerol-3-phosphate 3-phosphatidyltransferase synthesizes phosphatidylglycerophosphate (PGP). Sixth, phosphatidylglycerophosphatase and protein-tyrosine phosphatase dephosphorylates PGP to form phosphatidylglycerol (PG). Last, cardiolipin synthase catalyzes the synthesis of cardiolipin by transferring a phosphatidyl group from a second CDP-diacylglycerol to PG. It requires a divalent metal cation cofactor.

Proteins
Glycerol-3-phosphate dehydrogenase [NAD(+)], cytoplasmic (GPD1, P21695); 1-Acyl-sn-glycerol-3-phosphate acyltransferase epsilon (AGPAT5, Q9NUQ2); Phosphatidate cytidylyltransferase 2 (CDS2, O95674); CDP-diacylglycerol--glycerol-3-phosphate 3-phosphatidyltransferase, mitochondrial (PGS1, Q32NB8); Phosphatidylglycerophosphatase and protein-tyrosine phosphatase 1 (PTPMT1, Q8WUK0); Cardiolipin synthase (CRLS1, Q9UJA2); Glycerol-3-phosphate acyltransferase

Genes in the diagram
GPAM

Metabolites
Anteisopentadecanoyl-CoA; CDP-DG(i-13:0/a-15:0); Coenzyme A; Cytidine monophosphate; Cytidine triphosphate; Dihydroxyacetone phosphate; Glycerol 3-phosphate; Hydrogen Ion; Isotridecanoyl-CoA; LysoPA(i-13:0/0:0); NAD; NADH; PA(i-13:0/a-15:0); PG(16:0/16:0); PGP(i-13:0/a-15:0); Phosphate; Pyrophosphate; Water

Reactions among these elements
1. Dihydroxyacetone phosphate + NADH => Glycerol 3-phosphate + NAD; catalyst: Glycerol-3-phosphate dehydrogenase [NAD(+)], cytoplasmic (GPD1)
2. Isotridecanoyl-CoA + Glycerol 3-phosphate => Coenzyme A + LysoPA(i-13:0/0:0); catalyst: Glycerol-3-phosphate acyltransferase (GPAM)
3. LysoPA(i-13:0/0:0) + Anteisopentadecanoyl-CoA => PA(i-13:0/a-15:0) + Coenzyme A; catalyst: 1-Acyl-sn-glycerol-3-phosphate acyltransferase epsilon (AGPAT5)
4. Cytidine triphosphate + PA(i-13:0/a-15:0) => Pyrophosphate + CDP-DG(i-13:0/a-15:0); catalyst: Phosphatidate cytidylyltransferase 2 (CDS2)
5. CDP-DG(i-13:0/a-15:0) + Glycerol 3-phosphate => PGP(i-13:0/a-15:0) + Cytidine monophosphate; catalyst: CDP-diacylglycerol--glycerol-3-phosphate 3-phosphatidyltransferase, mitochondrial (PGS1)

References
PMID 16678169, PMID 21173190, PMID 22409430, PMID 16460752, PMID 24549054, PMID 7772607, PMID 14702039, PMID 17974005